One subsystem of NT5042 (franciscozorrilla/melanie_screen_GEMs), a genome-scale metabolic model of an organism or community that the file does not name: 11 reactions and 14 genes.
The model file names no subsystems; reactions are grouped by the subsystem or pathway that their identifiers have in BiGG, VMH, KEGG or MetaCyc, so a group may be only a fragment of its pathway.

1. Aspartate kinase, EC 2.7.2.4
   L-Aspartate + ATP <=> 4-Phospho-L-aspartate + ADP  (cytosol)
   Genes: NC_014334_2_101 or NC_014334_2_1930

2. Aspartate-semialdehyde dehydrogenase, EC 1.2.1.11
   L-Aspartate 4-semialdehyde + Nicotinamide adenine dinucleotide phosphate + Phosphate <=> 4-Phospho-L-aspartate + H+ + Nicotinamide adenine dinucleotide phosphate - reduced  (cytosol)
   Genes: NC_014334_2_103

3. Homoserine dehydrogenase (NADPH), EC 1.1.1.3
   L-Homoserine + Nicotinamide adenine dinucleotide phosphate <=> L-Aspartate 4-semialdehyde + H+ + Nicotinamide adenine dinucleotide phosphate - reduced  (cytosol)
   Genes: NC_014334_2_1929

4. Dihydrodipicolinate synthase
   L-Aspartate 4-semialdehyde + Pyruvate => 2,3-Dihydrodipicolinate + H+ + 2 H2O  (cytosol)
   Genes: NC_014334_2_2469 or NC_014334_2_97

5. Dihydrodipicolinate reductase (NADPH), EC 1.3.1.26
   2,3-Dihydrodipicolinate + H+ + Nicotinamide adenine dinucleotide phosphate - reduced => Nicotinamide adenine dinucleotide phosphate + 2,3,4,5-Tetrahydrodipicolinate  (cytosol)
   Genes: NC_014334_2_96

6. Tetrahydrodipicolinate succinylase, EC 2.3.1.117
   H2O + Succinyl-CoA + 2,3,4,5-Tetrahydrodipicolinate => Coenzyme A + N-Succinyl-2-L-amino-6-oxoheptanedioate  (cytosol)

7. Homoserine kinase, EC 2.7.1.39
   ATP + L-Homoserine => ADP + H+ + O-Phospho-L-homoserine  (cytosol)
   Genes: NC_014334_2_1927

8. Threonine synthase, EC 4.2.3.1
   H2O + O-Phospho-L-homoserine => Phosphate + L-Threonine  (cytosol)
   Genes: NC_014334_2_1928

9. Succinyl-diaminopimelate desuccinylase, EC 3.5.1.18
   H2O + N-Succinyl-LL-2,6-diaminoheptanedioate => LL-2,6-Diaminoheptanedioate + Succinate  (cytosol)
   Genes: NC_014334_2_1046 or NC_014334_2_2505 or NC_014334_2_701

10. Diaminopimelate epimerase, EC 5.1.1.7
   LL-2,6-Diaminoheptanedioate <=> Meso-2,6-Diaminoheptanedioate  (cytosol)
   Genes: NC_014334_2_102

11. Diaminopimelate decarboxylase, EC 4.1.1.20
   Meso-2,6-Diaminoheptanedioate + H+ => CO2 + L-Lysine  (cytosol)
   Genes: NC_014334_2_100

Genes: NC_014334_2_103, NC_014334_2_101, NC_014334_2_1930, NC_014334_2_100, NC_014334_2_102, NC_014334_2_96, NC_014334_2_2469, NC_014334_2_97, NC_014334_2_1929, NC_014334_2_1927, NC_014334_2_1046, NC_014334_2_2505, NC_014334_2_701, NC_014334_2_1928

Subsystem: Threonine and Lysine Metabolism